Buchnera_aphidicola_str._APS_(Acyrthosiphon_pisum)_SEED_model (dengxiao01/model_contorl): Lipopolysaccharide biosynthesis
Organism: Buchnera aphidicola str. APS (Acyrthosiphon pisum)
14 reactions and 2 genes.
The model file names no subsystems; reactions are grouped by the subsystem or pathway that their identifiers have in BiGG, VMH, KEGG or MetaCyc, so a group may be only a fragment of its pathway.

reaction | equation | compartment | EC | gene rule | PMID
mnxr145456c3 | UDP + H(+) + lipid A disaccharide (E. coli) <=> UDP-2-N,3-O-bis[(3R)-3-hydroxytetradecanoyl]-alpha-D-glucosamine + 2-N,3-O-bis[(3R)-3-hydroxytetradecanoyl]-alpha-D-glucosaminyl 1-phosphate | cytoplasm | 2.4.1.182 | - | -
mnxr146734c3 | UDP-2-N,3-O-bis[(3R)-3-hydroxytetradecanoyl]-alpha-D-glucosamine + H2O => UMP + 2 H(+) + 2-N,3-O-bis[(3R)-3-hydroxytetradecanoyl]-alpha-D-glucosaminyl 1-phosphate | cytoplasm | 3.6.1.54 | - | -
mnxr145665c3 | alpha-Kdo-(2->6)-lipid IVA + CMP + 3 H(+) <=> CMP-3-deoxy-alpha-D-manno-octulosonic acid + lipid IVA (E. coli) | cytoplasm | 2.4.99.12 | - | -
mnxr145669c3 | alpha-Kdo-(2->6)-lipid IVA + CMP-3-deoxy-alpha-D-manno-octulosonic acid <=> CMP + alpha-Kdo-(2->4)-alpha-Kdo-(2->6)-lipid IVA + 3 H(+) | cytoplasm | 2.4.99.13 | - | -
mnxr149152c3 | alpha-Kdo-(2->4)-alpha-Kdo-(2->6)-lipid IVA + Dodecanoyl-ACP => dodecanoyl-(Kdo)2-lipid IVA + ACP | cytoplasm | 2.3.1.-, 2.3.1.241 | - | -
mnxr149107c3 | myristoyl-[acyl-carrier protein] + dodecanoyl-(Kdo)2-lipid IVA => alpha-Kdo-(2->4)-alpha-Kdo-(2->6)-lipid A + ACP | cytoplasm | 2.3.1.- | - | -
mnxr146649c3 | UDP-N-acetyl-alpha-D-glucosamine + (3R)-3-Hydroxytetradecanoyl-[acyl-carrier protein] => UDP-3-O-[(3R)-3-hydroxytetradecanoyl]-N-acetyl-alpha-D-glucosamine + ACP | cytoplasm | 2.3.1.129 | - | -
mnxr192046c3 | UDP-3-O-[(3R)-3-hydroxytetradecanoyl]-N-acetyl-alpha-D-glucosamine + H2O <=> UDP-3-O-[(3R)-3-hydroxytetradecanoyl]-alpha-D-glucosamine + acetate | cytoplasm | 3.5.1.108 | - | -
mnxr146624c3 | UDP-3-O-[(3R)-3-hydroxytetradecanoyl]-alpha-D-glucosamine + (3R)-3-Hydroxytetradecanoyl-[acyl-carrier protein] => UDP-2-N,3-O-bis[(3R)-3-hydroxytetradecanoyl]-alpha-D-glucosamine + ACP | cytoplasm | 2.3.1.191 | - | -
mnxr148108c3 | CTP + 2 H(+) + 3-deoxy-D-manno-octulosonate => CMP-3-deoxy-alpha-D-manno-octulosonic acid + diphosphate | cytoplasm | 2.7.7.38 | - | -
mnxr151867c3 | D-sedoheptulose 7-phosphate <=> D-glycero-beta-D-manno-heptose 7-phosphate | cytoplasm | 5.3.1.28 | peg.242 | -
mnxr151869c3 | H(+) + ADP + D-glycero-beta-D-manno-heptose 1,7-bisphosphate <=> ATP + D-glycero-beta-D-manno-heptose 7-phosphate | cytoplasm | 2.7.1.167 | peg.65 | -
mnxr191116c3 | D-glycero-beta-D-manno-heptose 1,7-bisphosphate + H2O => D-glycero-beta-D-manno-heptose 1-phosphate + phosphate | cytoplasm | 3.1.3.82 | - | -
mnxr191957c3 | ADP-D-glycero-beta-D-manno-heptose + diphosphate <=> D-glycero-beta-D-manno-heptose 1-phosphate + H(+) + ATP | cytoplasm | 2.7.7.70 | peg.65 | -

Genes: peg.242, peg.65